Model Exported from COBRA Toolbox (turnbaughlab/2022_Elenta_metabolicReconstructions): Aminosugar metabolism
Organism: an organism or community that the file does not name
14 reactions and 38 genes.

1. N-acetylmannosamine 6-phosphate epimerase, EC 5.1.3.9
   N-acetyl-D-mannosamine 6-phosphate(2-) <=> N-acetyl-D-glucosamine 6-phosphate(2-)  (cytoplasm)
   Genes: Eggerthella_lenta_ATCC25559.CDS.1398_CDS or Eggerthella_lenta_ATCC25559.CDS.1398

2. N-Acetylglucosamine-6-Phosphate Deacetylase, EC 3.5.1.25
   N-acetyl-D-glucosamine 6-phosphate(2-) + H2O => acetate + D-Glucosamine 6-phosphate  (cytoplasm)
   Genes: Eggerthella_lenta_ATCC25559.CDS.1396 or Eggerthella_lenta_ATCC25559.CDS.1396_CDS

3. Glucosamine-6-Phosphate Deaminase, EC 3.5.99.6
   D-Glucosamine 6-phosphate + H2O => D-Fructose 6-phosphate + Ammonium  (cytoplasm)
   Genes: Eggerthella_lenta_ATCC25559.CDS.1395 or Eggerthella_lenta_ATCC25559.CDS.1395_CDS

4. Glutamine-Fructose-6-Phosphate Transaminase, EC 2.6.1.16
   D-Fructose 6-phosphate + L-glutamine => D-Glucosamine 6-phosphate + L-glutamate  (cytoplasm)
   Genes: Eggerthella_lenta_ATCC25559.CDS.2581_CDS or Eggerthella_lenta_ATCC25559.CDS.2581 or Eggerthella_lenta_ATCC25559.CDS.521_CDS or Eggerthella_lenta_ATCC25559.CDS.521

5. UDPglucosamine 4-epimerase
   UDP-glucosamine <=> UDP-galactosamine  (cytoplasm)
   Genes: Eggerthella_lenta_ATCC25559.CDS.1328 or Eggerthella_lenta_ATCC25559.CDS.2533 or Eggerthella_lenta_ATCC25559.CDS.1328_CDS or Eggerthella_lenta_ATCC25559.CDS.2533_CDS

6. UDP-N-Acetylglucosamine Diphosphorylase, EC 2.7.7.23
   N-Acetyl-D-glucosamine 1-phosphate + H+ + UTP => Diphosphate + UDP-N-acetyl-alpha-D-glucosamine(2-)  (cytoplasm)
   Genes: (Eggerthella_lenta_ATCC25559.CDS.2165_CDS or Eggerthella_lenta_ATCC25559.CDS.2165) and (Eggerthella_lenta_ATCC25559.CDS.2165 or Eggerthella_lenta_ATCC25559.CDS.2165_CDS)

7. UDP-N-acetylglucosamine 2-epimerase, EC 5.1.3.14
   UDP-N-acetyl-alpha-D-glucosamine(2-) <=> UDP-N-acetyl-D-mannosamine  (cytoplasm)
   Genes: Eggerthella_lenta_ATCC25559.CDS.3229 or Eggerthella_lenta_ATCC25559.CDS.216_CDS or Eggerthella_lenta_ATCC25559.CDS.2549_CDS or Eggerthella_lenta_ATCC25559.CDS.216 or Eggerthella_lenta_ATCC25559.CDS.3229_CDS or Eggerthella_lenta_ATCC25559.CDS.2549

8. beta-1,4-N-acetylmannosaminyltransferase
   UDP-N-acetyl-D-mannosamine + Undecaprenyl diphospho N-acetyl-glucosamine <=> N-Acetyl-beta-D-mannosaminyl-1,4-N-acetyl-D- glucosaminyldiphosphoundecaprenol + H+ + UDP  (cytoplasm)
   Genes: Eggerthella_lenta_ATCC25559.CDS.2550 or Eggerthella_lenta_ATCC25559.CDS.2550_CDS

9. UDP-N-acetyl-D-glucosamine 2-epimerase (Hydrolysis), EC 3.2.1.183, 5.1.3.14, 5.1.3.7
   H2O + UDP-N-acetyl-alpha-D-glucosamine(2-) <=> N-acetyl-D-mannosamine + H+ + UDP  (cytoplasm)
   Genes: Eggerthella_lenta_ATCC25559.CDS.3229 or Eggerthella_lenta_ATCC25559.CDS.216_CDS or Eggerthella_lenta_ATCC25559.CDS.2549_CDS or Eggerthella_lenta_ATCC25559.CDS.216 or Eggerthella_lenta_ATCC25559.CDS.3229_CDS or Eggerthella_lenta_ATCC25559.CDS.2549

10. N-acetylneuraminate synthase
   N-acetyl-D-mannosamine + H2O + Phosphoenolpyruvate => N-acetylneuraminate + phosphate  (cytoplasm)
   Genes: Eggerthella_lenta_ATCC25559.CDS.2532 or Eggerthella_lenta_ATCC25559.CDS.2397 or Eggerthella_lenta_ATCC25559.CDS.2532_CDS or Eggerthella_lenta_ATCC25559.CDS.2397_CDS

11. CMP Sialic Acid Synthase
   N-acetylneuraminate + CTP => CMP-N-acetyl-beta-neuraminate(2-) + Diphosphate  (cytoplasm)
   Genes: Eggerthella_lenta_ATCC25559.CDS.2534_CDS or Eggerthella_lenta_ATCC25559.CDS.2531 or Eggerthella_lenta_ATCC25559.CDS.2534 or Eggerthella_lenta_ATCC25559.CDS.2531_CDS or Eggerthella_lenta_ATCC25559.CDS.2396 or Eggerthella_lenta_ATCC25559.CDS.2396_CDS

12. UDP-N-Acetylglucosamine 4-Epimerase, EC 5.1.3.2, 5.1.3.7
   UDP-N-acetyl-alpha-D-glucosamine(2-) <=> UDP-N-acetyl-D-galactosamine(2-)  (cytoplasm)
   Genes: Eggerthella_lenta_ATCC25559.CDS.2533 or Eggerthella_lenta_ATCC25559.CDS.1328 or Eggerthella_lenta_ATCC25559.CDS.2533_CDS or Eggerthella_lenta_ATCC25559.CDS.1328_CDS

13. UDP-N-acetylglucosamine 1-carboxyvinyltransferase (EC 2.5.1.7)
   Phosphoenolpyruvate + UDP-N-acetyl-alpha-D-glucosamine(2-) <=> phosphate + UDP-N-acetyl-3-O-(1-carboxyvinyl)-D-glucosamine  (cytoplasm)
   Genes: Eggerthella_lenta_ATCC25559.CDS.2641_CDS or Eggerthella_lenta_ATCC25559.CDS.2641

14. UDPgalactopyranose mutase, EC 5.4.99.9
   UDP-D-galactose(2-) => UDP-D-galacto-1,4-furanose  (cytoplasm)
   Genes: Eggerthella_lenta_ATCC25559.CDS.77_CDS or Eggerthella_lenta_ATCC25559.CDS.77

Genes: Eggerthella_lenta_ATCC25559.CDS.2532, Eggerthella_lenta_ATCC25559.CDS.2397, Eggerthella_lenta_ATCC25559.CDS.2532_CDS, Eggerthella_lenta_ATCC25559.CDS.2397_CDS, Eggerthella_lenta_ATCC25559.CDS.1396, Eggerthella_lenta_ATCC25559.CDS.1396_CDS, Eggerthella_lenta_ATCC25559.CDS.1398_CDS, Eggerthella_lenta_ATCC25559.CDS.1398, Eggerthella_lenta_ATCC25559.CDS.2534_CDS, Eggerthella_lenta_ATCC25559.CDS.2531, Eggerthella_lenta_ATCC25559.CDS.2534, Eggerthella_lenta_ATCC25559.CDS.2531_CDS, Eggerthella_lenta_ATCC25559.CDS.2396, Eggerthella_lenta_ATCC25559.CDS.2396_CDS, Eggerthella_lenta_ATCC25559.CDS.1328, Eggerthella_lenta_ATCC25559.CDS.2533, Eggerthella_lenta_ATCC25559.CDS.1328_CDS, Eggerthella_lenta_ATCC25559.CDS.2533_CDS, Eggerthella_lenta_ATCC25559.CDS.1395, Eggerthella_lenta_ATCC25559.CDS.1395_CDS, Eggerthella_lenta_ATCC25559.CDS.2581_CDS, Eggerthella_lenta_ATCC25559.CDS.2581, Eggerthella_lenta_ATCC25559.CDS.521_CDS, Eggerthella_lenta_ATCC25559.CDS.521, Eggerthella_lenta_ATCC25559.CDS.2550, Eggerthella_lenta_ATCC25559.CDS.2550_CDS, Eggerthella_lenta_ATCC25559.CDS.3229, Eggerthella_lenta_ATCC25559.CDS.216_CDS, Eggerthella_lenta_ATCC25559.CDS.2549_CDS, Eggerthella_lenta_ATCC25559.CDS.216, Eggerthella_lenta_ATCC25559.CDS.3229_CDS, Eggerthella_lenta_ATCC25559.CDS.2549, Eggerthella_lenta_ATCC25559.CDS.2641_CDS, Eggerthella_lenta_ATCC25559.CDS.2641, Eggerthella_lenta_ATCC25559.CDS.2165_CDS, Eggerthella_lenta_ATCC25559.CDS.2165, Eggerthella_lenta_ATCC25559.CDS.77_CDS, Eggerthella_lenta_ATCC25559.CDS.77